One subsystem of SRR9275062.asm1 (Gibbons-Lab/2021_microbiome_course_data), a genome-scale metabolic model of an organism or community that the file does not name: 5 reactions and 4 genes.
The model file names no subsystems; reactions are grouped by the subsystem or pathway that their identifiers have in BiGG, VMH, KEGG or MetaCyc, so a group may be only a fragment of its pathway.

1. Acetyl-CoA synthetase
   Acetate + ATP + CoA => Acetyl-CoA + AMP + Diphosphate  (cytosol)
   Genes: k141_94_7

2. Isocitrate:NADP+ oxidoreductase (decarboxylating)
   Isocitrate + NADP+ <=> H+ + NADPH + Oxalosuccinate  (cytosol)
   Genes: k141_126_110

3. Oxalosuccinate carboxy-lyase (2-oxoglutarate-forming)
   H+ + Oxalosuccinate => 2-Oxoglutarate + CO2  (cytosol)
   Genes: k141_126_110

4. Phosphofructokinase (s7p)
   ATP + Sedoheptulose 7-phosphate => ADP + Sedoheptulose 1,7-bisphosphate + H+  (cytosol)
   Genes: k141_126_85

5. Succinate dehydrogenase dehydrogenase (menaquinone 8 as acceptor)
   FAD + 2 H+ + Menaquinone 7 + Succinate => FADH2 + Fumarate + Menaquinol 7  (cytosol)
   Genes: k141_49_57

Subsystem: Energy Production and Conversion